SRR9206346.asm1 (Gibbons-Lab/2021_microbiome_course_data): Valine, leucine and isoleucine degradation
Organism: an organism or community that the file does not name
6 reactions and 3 genes.
The model file names no subsystems; reactions are grouped by the subsystem or pathway that their identifiers have in BiGG, VMH, KEGG or MetaCyc, so a group may be only a fragment of its pathway.

1. 2 Methylprop 2 enoyl CoA  2 Methylbut 2 enoyl CoA, EC 4.2.1.17
   Trans-2-Methylbut-2-enoyl-CoA + H2O -> (S)-3-Hydroxy-2-methylbutyryl-CoA  (cytosol)

2. 3 hydroxyacyl CoA dehydrogenase  2 Methylacetoacetyl CoA, EC 1.1.1.178, 1.1.1.35
   (S)-3-Hydroxy-2-methylbutyryl-CoA + NAD+ <-> 2-Methyl-3-acetoacetyl-CoA + H+ + NADH  (cytosol)
   Genes: k141_18_57

3. 2-Methylacetyl-CoA thiolase, EC 2.3.1.16, 2.3.1.9
   2-Methyl-3-acetoacetyl-CoA + CoA -> Acetyl-CoA + Propanoyl-CoA  (cytosol)

4. 2-oxoisovalerate dehydrogenase (acylating; 4-methyl-2-oxopentaoate), EC 1.2.1.25
   4-Methyl-2-oxopentanoate + CoA + NAD+ <-> CO2 + Isovaleryl-CoA + NADH  (cytosol)
   Genes: k141_40_1 or k141_49_172

5. 2-oxoisovalerate dehydrogenase (acylating; 3-methyl-2-oxobutanoate), EC 1.2.1.25
   3-Methyl-2-oxobutanoate + CoA + NAD+ -> CO2 + Isobutyryl-CoA + NADH  (cytosol)
   Genes: k141_40_1 or k141_49_172

6. 2-oxoisovalerate dehydrogenase (acylating; 3-methyl-2-oxopentanoate), EC 1.2.1.25
   (S)-3-Methyl-2-oxopentanoate + CoA + NAD+ -> 2-Methylbutanoyl-CoA + CO2 + NADH  (cytosol)
   Genes: k141_40_1 or k141_49_172